1348662.3 (emmamglass/PATHGENN): Peptidoglycan biosynthesis
Organism: Corynebacterium argentoratense DSM 44202
8 reactions and 13 genes.
The model file names no subsystems; reactions are grouped by the subsystem or pathway that their identifiers have in BiGG, VMH, KEGG or MetaCyc, so a group may be only a fragment of its pathway.
Identifiers like hmo:HM1_1592 are KEGG genes, often of other species, which seem to stand in for this genome's matching genes.

1. Udp-N-Acetylmuramoyl-L-Alanyl-D-Glutamyl-L-Lysine:Alanyl-D-Alanine Ligase (Adp-Forming), EC 6.3.2.10
   UDP-N-acetylmuramoyl-L-alanyl-D-glutamyl-L-lysine + ATP + Ala-Ala <=> UDP-N-acetylmuramoyl-L-alanyl-D-glutamyl-L-lysyl-D-alanyl-D-alanine + ADP + Phosphate + H+  (cytosol)
   Genes: hmo:HM1_1592 or slac:SKTS_14590 or halk:CUU95_12670 or noc:Noc_2865 or caz:CARG_06675 or thu:AC731_011185

2. Undecaprenyl-diphosphate phosphohydrolase, EC 3.6.1.27
   Bactoprenyl diphosphate + H2O => Phosphate + 2 H+ + Undecaprenylphosphate  (cytosol)
   Genes: cbo:CBO0350 or cmd:B841_12005 or psed:DM292_00360 or caz:CARG_04875

3. Udpmurac(Oyl-L-Ala-D-Gamma-Glu-L-Lys-D-Ala-D-Ala):Undecaprenyl-Phosphate Phospho-N-Acetylmuramoyl-Pentapeptide-Transferase, EC 2.7.8.13
   Undecaprenylphosphate + UDPMurAc(oyl-L-Ala-D-gamma-Glu-L-Lys-D-Ala-D-Ala) <=> MurAc(oyl-L-Ala-D-gamma-Glu-L-Lys-D-Ala-D-Ala)-diphospho- undecaprenol + UMP  (cytosol)
   Genes: caz:CARG_06670

4. Udp-N-Acetylmuramoyl-L-Alanyl-Gamma-D-Glutamyl-Meso-2,6-Diaminopimeloyl-D-Alanyl-D-Alanine:Undecaprenyl-Phosphate Phospho-N-Acetylmuramoyl-Pentapeptide-Transferase, EC 2.7.8.13
   UDP-N-acetylmuramoyl-L-alanyl-D-glutamyl-6-carboxy-L-lysyl-D-alanyl- D-alanine + Undecaprenylphosphate <=> Undecaprenyl-diphospho-N-acetylmuramoyl-L-alanyl-D-glutamyl-meso-2-6-diaminopimeloyl-D-alanyl-D-alanine + UMP  (cytosol)
   Genes: caz:CARG_06670

5. Udp-N-Acetyl-D-Glucosamine:Undecaprenyl-Diphospho-N-Acetylmuramoyl-L-Alanyl-Gamma-D-Glutamyl-Meso-2,6-Diaminopimeloyl-D-Alanyl-D-Alanine 4-Beta-N-Acetylglucosaminlytransferase, EC 2.4.1.227
   Undecaprenyl-diphospho-N-acetylmuramoyl-L-alanyl-D-glutamyl-meso-2-6-diaminopimeloyl-D-alanyl-D-alanine + UDP-N-acetylglucosamine <=> Undecaprenyl-diphospho-N-acetylmuramoyl--N-acetylglucosamine-L-ala-D-glu-meso-2-6-diaminopimeloyl-D-ala-D-ala + UDP  (cytosol)
   Genes: caz:CARG_06655 or lxy:O159_16300

6. Udp-N-Acetyl-D-Glucosamine:N-Acetyl-Alpha-D-Muramyl(Oyl-L-Ala-Gamma-D-Glu-L-Lys-D-Ala-D-Ala)-Diphosphoundecaprenol 4-Beta-N-Acetylglucosaminlytransferase, EC 2.4.1.227
   UDP-N-acetylglucosamine + MurAc(oyl-L-Ala-D-gamma-Glu-L-Lys-D-Ala-D-Ala)-diphospho- undecaprenol <=> Undecaprenyl-diphospho-N-acetylmuramoyl-(N-acetylglucosamine)-L-alanyl-gamma-D-glutamyl-L-lysyl-D-alanyl-D-alanine + UDP  (cytosol)
   Genes: caz:CARG_06655 or lxy:O159_16300

7. UDP-N-acetylmuramoyl-L-alanyl-D-glutamate:L-lysine ligase, EC 6.3.2.7
   ATP + L-Lysine + UDP-N-acetylmuramoyl-L-alanyl-D-glutamate => UDP-N-acetylmuramoyl-L-alanyl-gamma-D-glutamyl-L-lysine + ADP + Phosphate + H+  (cytosol)

8. UDP-N-acetylmuramoyl-L-alanyl-D-glutamyl-L-lysine:alanyl-D-alanine, EC 6.3.2.10
   ATP + Ala-Ala + UDP-N-acetylmuramoyl-L-alanyl-gamma-D-glutamyl-L-lysine => UDPMurAc(oyl-L-Ala-D-gamma-Glu-L-Lys-D-Ala-D-Ala) + ADP + Phosphate + H+  (cytosol)

Genes: caz:CARG_06670, caz:CARG_06655, lxy:O159_16300, hmo:HM1_1592, slac:SKTS_14590, halk:CUU95_12670, noc:Noc_2865, caz:CARG_06675, thu:AC731_011185, cbo:CBO0350, cmd:B841_12005, psed:DM292_00360, caz:CARG_04875